One subsystem of iPfal19 (maureencarey/paradigm), a genome-scale metabolic model of Plasmodium falciparum 3D7: 7 reactions and 5 genes.
The model file names no subsystems; reactions are grouped by the subsystem or pathway that their identifiers have in BiGG, VMH, KEGG or MetaCyc, so a group may be only a fragment of its pathway.

1. inositol-polyphosphate 5-phosphatase
   H2O + 1D-myo-Inositol 1,3,4,5-tetrakisphosphate → 1D-myo-Inositol 1,3,4-trisphosphate + Phosphate  (cytosol)
   Genes: PF3D7_0705500 or SAC1

2. inositol-1,4-bisphosphate 1-phosphatase, EC 3.1.3.57
   H2O + 1D-myo-Inositol 1,3,4-trisphosphate → 1D-myo-Inositol 3,4-bisphosphate + Phosphate  (cytosol)

3. inositol-polyphosphate multikinase
   ATP + 1D myo Inositol 1 4 5 trisphosphate → ADP + H + 1D-myo-Inositol 1,4,5,6-tetrakisphosphate  (cytosol)
   Genes: IPK2

4. inositol-polyphosphate 5-phosphatase
   H2O + 1D myo Inositol 1 4 5 trisphosphate → 1D-myo-Inositol 1,4-bisphosphate + Phosphate  (cytosol)
   Genes: PF3D7_0705500 or SAC1

5. inositol-1,4-bisphosphate 1-phosphatase, EC 3.1.3.57
   H2O + 1D-myo-Inositol 1,4-bisphosphate → 1D-myo-Inositol 4-phosphate + Phosphate  (cytosol)

6. inositol-3-phosphate synthase, EC 5.5.1.4
   D Glucose 6 phosphate → 1D myo Inositol 1 phosphate  (cytosol)
   Genes: INO1

7. phospholipase C
   H2O + phosphatidylinositol → diacylglycerols (total) + H + 1D myo Inositol 1 phosphate  (cytosol)
   Genes: PI-PLC

Subsystem: Inositol phosphate metabolism